Organism: Bos taurus
Category: Metabolic
Propagated by homology from PW017840

Summary
A triglyceride (TG, triacylglycerol, TAG, or triacylglyceride) is an ester derived from glycerol and three fatty acids. Triglycerides are the main constituents of body fat in humans and other animals, as well as vegetable fat. They are also present in the blood to enable the bidirectional transference of adipose fat and blood glucose from the liver, and are a major component of human skin oils (Wikipedia). De novo biosynthesis of triglycerides is also known as the phosphatidic acid pathway, and it is mainly associated with the liver and adipose tissue. All membrane-localized enzymes are coloured dark green in the image. First, dihydroxyacetone phosphate (or glycerone phosphate) from glycolysis is used by the cytosolic enzyme glycerol-3-phosphate dehydrogenase [NAD(+)] to synthesize sn-glycerol 3-phosphate. Second, the mitochondrial outer membrane enzyme glycerol-3-phosphate acyltransferase esterifies an acyl-group to the sn-1 position of sn-glycerol 3-phosphate to form 1-acyl-sn-glycerol 3-phosphate (lysophosphatidic acid or LPA). The next three steps are localized to the endoplasmic reticulum membrane. The enzyme 1-acyl-sn-glycerol-3-phosphate acyltransferase converts LPA into phosphatidic acid (1,2-diacyl-sn-glycerol 3-phosphate) by esterifying an acyl-group to the sn-2 position of the glycerol backbone. Next, magnesium-dependent phosphatidate phosphatase catalyzes the conversion of phosphatidic acid into diacylglycerol. Last, the enzyme diacylglycerol O-acyltransferase synthesizes triacylglycerol from diacylglycerol and a fatty acyl-CoA.

Proteins
Glycerol-3-phosphate dehydrogenase [NAD(+)], cytoplasmic (GPD1, Q5EA88); Dihydroxyacetone phosphate acyltransferase (GNPAT, A4IF87); Lipin 1 (LPIN1, E1BPE8); Diacylglycerol O-acyltransferase 1 (DGAT1, Q8MK44); 1-acyl-sn-glycerol-3-phosphate acyltransferase alpha (AGPAT1, Q95JH2)

Metabolites
Arachidonyl-CoA; Coenzyme A; DG(15:0/15:0/0:0); Dihydroxyacetone phosphate; Glycerol 3-phosphate; Hydrogen Ion; LPA(15:0/0:0); NAD; NADH; PA(15:0/15:0); Pentadecanoyl-CoA; Phosphate; TG(15:0/15:0/20:4(5Z,8Z,11Z,14Z)); Water

Steps
1. NADH + Dihydroxyacetone phosphate + Hydrogen Ion => NAD + Glycerol 3-phosphate; catalyst: Glycerol-3-phosphate dehydrogenase [NAD(+)], cytoplasmic (GPD1)
2. Pentadecanoyl-CoA + Glycerol 3-phosphate => Coenzyme A + LPA(15:0/0:0); catalyst: Dihydroxyacetone phosphate acyltransferase (GNPAT)
3. Transport: LPA(15:0/0:0) [Mitochondrial Outer Membrane] => LPA(15:0/0:0) [Endoplasmic Reticulum Membrane]
4. Pentadecanoyl-CoA + LPA(15:0/0:0) => Coenzyme A + PA(15:0/15:0); catalyst: 1-acyl-sn-glycerol-3-phosphate acyltransferase alpha (AGPAT1)
5. Water + PA(15:0/15:0) => Phosphate + DG(15:0/15:0/0:0); catalyst: Lipin 1 (LPIN1)
6. Arachidonyl-CoA + DG(15:0/15:0/0:0) => Coenzyme A + TG(15:0/15:0/20:4(5Z,8Z,11Z,14Z)); catalyst: Diacylglycerol O-acyltransferase 1 (DGAT1)

Linked pathways
Glycolysis via Dihydroxyacetone phosphate

References
PMID 8944226

Pathway: De Novo Triacylglycerol Biosynthesis TG(15:0/15:0/20:4(5Z,8Z,11Z,14Z)) (SMP0073508, PW074524)